De Novo Triacylglycerol Biosynthesis TG(i-24:0/a-17:0/21:0) (PW151425)

Organism: Mus musculus
Category: Metabolic
Propagated by homology from PW043799

Summary
A triglyceride (TG, triacylglycerol, TAG, or triacylglyceride) is an ester derived from glycerol and three fatty acids. Triglycerides are the main constituents of body fat in humans and other animals, as well as vegetable fat. They are also present in the blood to enable the bidirectional transference of adipose fat and blood glucose from the liver, and are a major component of human skin oils. (Wikipedia) De novo biosynthesis of triglycerides is also known as the phosphatidic acid pathway, and it is mainly associated with the liver and adipose tissue. All membrane-localized enzymes are coloured dark green in the image. First, dihydroxyacetone phosphate (or glycerone phosphate) from glycolysis is used by the cytosolic enzyme glycerol-3-phosphate dehydrogenase [NAD(+)] to synthesize sn-glycerol 3-phosphate. Second, the mitochondrial outer membrane enzyme glycerol-3-phosphate acyltransferase esterifies an acyl-group to the sn-1 position of sn-glycerol 3-phosphate to form 1-acyl-sn-glycerol 3-phosphate (lysophosphatidic acid or LPA). The next three steps are localized to the endoplasmic reticulum membrane. The enzyme 1-acyl-sn-glycerol-3-phosphate acyltransferase converts LPA into phosphatidic acid (1,2-diacyl-sn-glycerol 3-phosphate) by esterifying an acyl-group to the sn-2 position of the glycerol backbone. Next, magnesium-dependent phosphatidate phosphatase catalyzes the conversion of phosphatidic acid into diacylglycerol. Last, the enzyme diacylglycerol O-acyltransferase synthesizes triacylglycerol from diacylglycerol and a fatty acyl-CoA.

Reactions among these elements
1. Dihydroxyacetone phosphate + NADH => Glycerol 3-phosphate + NAD; enzyme: Glycerol-3-phosphate dehydrogenase [NAD(+)], cytoplasmic (Gpd1)
2. Isotetracosanoyl-CoA + Glycerol 3-phosphate => Coenzyme A + LysoPA(i-24:0/0:0); enzyme: Glycerol-3-phosphate acyltransferase (Gpam)
3. LysoPA(i-24:0/0:0) + Anteisoheptadecanoyl-CoA => Coenzyme A + PA(i-24:0/a-17:0); enzyme: 1-Acyl-sn-glycerol-3-phosphate acyltransferase (Agpat2)
4. PA(i-24:0/a-17:0) + Water => DG(i-24:0/a-17:0/0:0) + Phosphate; enzyme: Phosphatidate phosphatase (Lpin1)
5. DG(i-24:0/a-17:0/0:0) + Heneicosanoyl-CoA => TG(i-24:0/a-17:0/21:0) + Coenzyme A; enzyme: Diacylglycerol O-acyltransferase

Proteins
Glycerol-3-phosphate dehydrogenase [NAD(+)], cytoplasmic (Gpd1, P13707)

Metabolites
Anteisoheptadecanoyl-CoA; Coenzyme A; DG(i-24:0/a-17:0/0:0); Dihydroxyacetone phosphate; Glycerol 3-phosphate; Heneicosanoyl-CoA; Hydrogen Ion; Isotetracosanoyl-CoA; LysoPA(i-24:0/0:0); NAD; NADH; PA(i-24:0/a-17:0); Phosphate; TG(i-24:0/a-17:0/21:0); Water